GCA_025147325.1 (dienerlab/2026_strain_course): L-threonine degradation III (to methylglyoxal)
Organism: an organism or community that the file does not name
5 reactions and 2 genes.

- NAD + L-Threonine → H+ + NADH + L-2-Amino-acetoacetate in the cytosol. L-Threonine:NAD+ oxidoreductase (EC 1.1.1.103), encoded by CP102262_1_1003.
- H2O + O2 + Tyramine → NH3 + H2O2 + 4-Hydroxyphenylacetaldehyde in the cytosol. Tyramine:oxygen oxidoreductase(deaminating)(flavin-containing) (EC 1.4.3.4), encoded by CP102262_1_789.
- H2O + O2 + Aminoacetone → NH3 + H2O2 + 2-Oxopropanal in the cytosol. Aminoacetone:oxygen oxidoreductase(deaminating)(flavin-containing) (EC 1.4.3.4), encoded by CP102262_1_789.
- H2O + O2 + Phenethylamine → NH3 + H2O2 + alpha-Tolualdehyde in the cytosol. Phenethylamine:oxygen oxidoreductase (deaminating) (EC 1.4.3.4), encoded by CP102262_1_789.
- H2O + O2 + Dopamine → NH3 + H2O2 + Protocatechuatealdehyde in the cytosol. 4-(2-Aminoethyl)-1,2-benzenediol:oxygen oxidoreductase(deaminating)(flavin-containing) (EC 1.4.3.4), encoded by CP102262_1_789.

Genes: CP102262_1_1003, CP102262_1_789